Organism: Drosophila melanogaster
Category: Metabolic

Description
A triglyceride (TG, triacylglycerol, TAG, or triacylglyceride) is an ester derived from glycerol and three fatty acids. Triglycerides are the main constituents of body fat in humans and other animals, as well as vegetable fat (Wikipedia). De novo biosynthesis of triglycerides is also known as the phosphatidic acid pathway. All membrane-localized enzymes are coloured dark green in the image. First, dihydroxyacetone phosphate (or glycerone phosphate) from glycolysis is used by the cytoplasmic enzyme glycerol-3-phosphate dehydrogenase [NAD(+)] to synthesize sn-glycerol 3-phosphate. Second, the mitochondrial outer membrane enzyme glycerol-3-phosphate acyltransferase esterifies an acyl-group to the sn-1 position of sn-glycerol 3-phosphate to form 1-acyl-sn-glycerol 3-phosphate (lysophosphatidic acid or LPA). The next three steps are localized to the endoplasmic reticulum membrane. The enzyme 1-acyl-sn-glycerol-3-phosphate acyltransferase converts LPA into phosphatidic acid (1,2-diacyl-sn-glycerol 3-phosphate) by esterifying an acyl-group to the sn-2 position of the glycerol backbone. Next, phosphatidate phosphatase catalyzes the conversion of phosphatidic acid into diacylglycerol. Last, the enzyme diacylglycerol O-acyltransferase synthesizes triacylglycerol from diacylglycerol and a fatty acyl-CoA.

Reactions
1. NADH + Dihydroxyacetone phosphate + Hydrogen Ion => NAD + Glycerol 3-phosphate; enzyme: Glycerol-3-phosphate dehydrogenase [NAD(+)], cytoplasmic (Gpdh)
2. Stearoyl-CoA + Glycerol 3-phosphate => Coenzyme A + LPA(18:0/0:0); enzyme: BcDNA.GH07066 (mino)
3. Transport: LPA(18:0/0:0) [Mitochondrial Outer Membrane] => LPA(18:0/0:0) [Endoplasmic Reticulum Membrane]
4. Stearoyl-CoA + LPA(18:0/0:0) => Coenzyme A + PA(18:0/18:0); enzyme: 1-acyl-sn-glycerol-3-phosphate acyltransferase (Agpat1)
5. Water + PA(18:0/18:0) => DG(18:0/18:0/0:0) + Phosphate; enzyme: Phosphatidate phosphatase (wun)
6. Stearoyl-CoA + DG(18:0/18:0/0:0) => Coenzyme A + TG(18:0/18:0/18:0); enzyme: O-acyltransferase (CG8112)

Linked pathways
Glycolysis via Dihydroxyacetone phosphate

Proteins
Putative phosphatidate phosphatase (wun, Q9V576); BcDNA.GH07066 (mino, Q9Y137); O-acyltransferase (CG8112, Q8MYW9); 1-acyl-sn-glycerol-3-phosphate acyltransferase (Agpat1, Q9VYJ4); Glycerol-3-phosphate dehydrogenase [NAD(+)], cytoplasmic (Gpdh, Q9VML0)

Metabolites
Coenzyme A; DG(18:0/18:0/0:0); Dihydroxyacetone phosphate; Glycerol 3-phosphate; Hydrogen Ion; LPA(18:0/0:0); NAD; NADH; PA(18:0/18:0); Phosphate; Stearoyl-CoA; TG(18:0/18:0/18:0); Water

Pathway: De Novo Triacylglycerol Biosynthesis TG(18:0/18:0/18:0) (SMP0096042, PW097065)